Reactions with no subsystem in [Firmicutes] bacterium CAG:449 (metagenomic species pangenome msp_0886) (part 2 of 2)
Subsystem of Gut microbiome atlas model msp_0886, a genome-scale metabolic model of [Firmicutes] bacterium CAG:449 (metagenomic species pangenome msp_0886). It holds 335 reactions.

173. Undecaprenyl-diphospho-N-acetylmuramoyl-(N-acetylglucosamine)-, EC 6.3.1.2
   ATP + NH3 + Undecaprenyl-diphospho-N-acetylmuramoyl-(N-acetylglucosamine)-L-alanyl-D-glutamyl-L-lysyl-D-alanyl-D-alanine → ADP + Phosphate + H+ + Undecaprenyl-diphospho-N-acetylmuramoyl-(N-acetylglucosamine)-L-alanyl-D-glutaminyl-L-lysyl-D-alanyl-D-alanine  (cytosol)

174. rxn04866, EC 1.1.1.271
   NADPH + H+ + GDP-4-keto-6-L-deoxygalactose → NADP + GDP-L-fucose  (cytosol)

175. L-iditol:NAD+ 2-oxidoreductase, EC 1.1.1.14
   NADH + H+ + L-Sorbose → NAD + L-Iditol  (cytosol)

176. di-trans,poly-cis-decaprenyl-diphosphate:isopentenyl-diphosphate, EC 2.5.1.31
   Isopentenyldiphosphate + all trans Decaprenyl diphosphate → PPi + Bactoprenyl diphosphate  (cytosol)

177. murein polymerizing transglycosylase 2 (three linked units)
   Undecaprenyl-diphospho-N-acetylmuramoyl--N-acetylglucosamine-L-ala-D-glu-meso-2-6-diaminopimeloyl-D-ala-D-ala + two linked disacharide pentapeptide murein units (uncrosslinked, middle of chain) ⇌ Bactoprenyl diphosphate + three linked disacharide pentapeptide murein units (uncrosslinked, middle of chain)  (cytosol)

178. murein crosslinking transpeptidase 1A:(A2pm->D-ala) (periplasm)
   three linked disacharide pentapeptide murein units (uncrosslinked, middle of chain) ⇌ 2 D-Alanine + three disacharide linked murein units (pentapeptide crosslinked tetrapeptide (A2pm->D-ala) tetrapeptide corsslinked tetrapeptide (A2pm->D-ala)) (middle of chain)  (cytosol)

179. murein D,D-carboxypeptidase (murein5px4p) (periplasm), EC 3.4.16.4
   H2O + two disacharide linked murein units, pentapeptide crosslinked tetrapeptide (A2pm->D-ala) (middle of chain) ⇌ D-Alanine + two disacharide linked murein units, tetrapeptide corsslinked tetrapeptide (A2pm->D-ala) (middle of chain)  (cytosol)

180. murein D,D-carboxypeptidase (murein5px4px4p) (periplasm), EC 3.4.16.4
   H2O + three disacharide linked murein units (pentapeptide crosslinked tetrapeptide (A2pm->D-ala) tetrapeptide corsslinked tetrapeptide (A2pm->D-ala)) (middle of chain) ⇌ D-Alanine + three disacharide linked murein units (tetrapeptide crosslinked tetrapeptide (A2pm->D-ala) & tetrapeptide corsslinked tetrapeptide (A2pm->D-ala)) (middle of chain)  (cytosol)

181. murein D,D-carboxypeptidase (murein5p5p) (periplasm), EC 3.4.16.4
   H2O + two linked disacharide pentapeptide murein units (uncrosslinked, middle of chain) ⇌ D-Alanine + two linked disacharide pentapeptide and tetrapeptide murein units (uncrosslinked, middle of chain)  (cytosol)

182. murein D,D-carboxypeptidase (murein5p4p) (periplasm), EC 3.4.16.4
   H2O + two linked disacharide pentapeptide and tetrapeptide murein units (uncrosslinked, middle of chain) ⇌ D-Alanine + two linked disacharide tetrapeptide murein units (uncrosslinked, middle of chain)  (cytosol)

183. murein D,D-carboxypeptidase (murein5p3p) (periplasm), EC 3.4.16.4
   H2O + two linked disacharide pentapeptide and tripeptide murein units (uncrosslinked, middle of chain) ⇌ D-Alanine + two linked disacharide tetrapeptide and tripeptide murein units (uncrosslinked, middle of chain)  (cytosol)

184. murein L,D-carboxypeptidase (murein4p3p) (periplasm), EC 3.4.17.13
   H2O + two linked disacharide tetrapeptide and tripeptide murein units (uncrosslinked, middle of chain) ⇌ D-Alanine + two linked disacharide tripeptide murein units (uncrosslinked, middle of chain)  (cytosol)

185. murein D,D-endopeptidase (murein5px4p) (periplasm)
   H2O + two disacharide linked murein units, pentapeptide crosslinked tetrapeptide (A2pm->D-ala) (middle of chain) ⇌ two linked disacharide pentapeptide and tetrapeptide murein units (uncrosslinked, middle of chain)  (cytosol)

186. 5'-ribonucleotide phosphohydrolase, EC 3.1.3.5
   H2O + 5'-Ribonucleotide → Phosphate + H+ + Ribonucleoside  (cytosol)

187. cysteine synthase (Thiosulfate), EC 4.2.99.8, 2.5.1.47, 2.5.1.49
   H2S2O3 + O-Acetyl-L-serine + trdrd → Acetate + Sulfite + L-Cysteine + trdox  (cytosol)

188. Chloride:hydrogen-peroxide oxidoreductase, EC 1.11.1.10
   H2O2 + 2 Cl- + 2 RH ⇌ 2 H2O + 2 RCl  (cytosol)

189. chloride:hydrogen-peroxide oxidoreductase, EC 1.11.1.10
   H2O2 + Cl- + RH ⇌ 2 H2O + RCl  (cytosol)

190. rxn05778, EC 1.4.1.1, 1.4.1.2, 1.4.1.3, 1.4.1.4, 1.4.1.5, 1.4.1.7, 1.4.1.8, 1.4.1.9, 1.4.1.10, 1.4.1.12, 1.4.1.15, 1.4.1.19, 1.4.1.20
   NADH + NH3 + 2-Oxo acid → H2O + NAD + alpha-Amino acid  (cytosol)

191. rxn05779, EC 1.4.1.1, 1.4.1.2, 1.4.1.3, 1.4.1.4, 1.4.1.5, 1.4.1.7, 1.4.1.8, 1.4.1.9, 1.4.1.10, 1.4.1.12, 1.4.1.15, 1.4.1.19, 1.4.1.20
   NADPH + NH3 + 2-Oxo acid → H2O + NADP + alpha-Amino acid  (cytosol)

192. Secondary_alcohol:NAD+ oxidoreductase, EC 1.1.1.1
   NADH + H+ + Ketone → NAD + Secondary alcohol  (cytosol)

193. L-Histidinal:NAD+ oxidoreductase, EC 1.1.1.23
   2 NADH + H+ + L-Histidine → H2O + 2 NAD + L-Histidinal  (cytosol)

194. 2-Lysophosphatidylcholine acylhydrolase, EC 3.1.1.5
   2 H2O + Lecithin → 2 Carboxylic acid + 2 H+ + Glycerophosphocholine  (cytosol)

195. triacylglycerol acylhydrolase, EC 3.1.1.3, 3.1.1.34, 3.1.1.79
   H2O + Triglyceride → Carboxylic acid + H+ + 1,2-Diacyl-sn-glycerol  (cytosol)

196. 1,2-Diacyl-sn-glycerol acylhydrolase, EC 3.1.1.3
   H2O + 1,2-Diacyl-sn-glycerol → Carboxylic acid + H+ + 2-Glyceride  (cytosol)

197. NADH:ubiquinone oxidoreductase, EC 1.6.5.3
   NADH + H+ + Q → NAD + QH2  (cytosol)

198. Polynucleotide 3'-phosphohydrolase, EC 3.1.3.32
   H2O + 3'-Phosphopolynucleotide → Phosphate + H+ + Polynucleotide  (cytosol)

199. UDPgalactose:beta-D-galactosyl-1,4-N-acetyl-D-glucosaminide, EC 2.4.1.87
   UDP-galactose + beta-D-Galactosyl-1,4-N-acetyl-D-glucosaminyl-R ⇌ UDP + alpha-D-Galactosyl-1,3-beta-D-galactosyl-1,4-N-acetyl-D- glucosaminyl-R  (cytosol)

200. rxn06285, EC 2.1.1.72
   S-Adenosyl-L-methionine + DNA adenine → S-Adenosyl-homocysteine + H+ + DNA 6-methylaminopurine  (cytosol)

201. uroporphyrinogen methyltransferase, EC 2.1.1.107
   2 S-Adenosyl-L-methionine + UroporphyrinogenIII ⇌ 2 S-Adenosyl-homocysteine + 4 H+ + Sirohydrochlorin  (cytosol)

202. sirohydrochlorin ferrochelatase
   Fe2+ + Sirohydrochlorin ⇌ 2 H+ + Siroheme  (cytosol)

203. tRNA-uridine uracilmutase, EC 5.4.99.12
   tRNA uridine → tRNA pseudouridine  (cytosol)

204. rxn06394, EC 3.2.1.18
   H2O + GM3 → Neu5Ac + LacCer  (cytosol)

205. 5,10-Methylenetetrahydrofolate:tRNA-UpsiC, EC 2.1.1.74
   5-10-Methylenetetrahydrofolate + FADH2 + tRNA UpsiC → FAD + Tetrahydrofolate + tRNA TpsiC  (cytosol)

206. tRNA-guanine:queuine tRNA-ribosyltransferase, EC 2.4.2.29
   Base Q + tRNA guanine → H+ + Guanine + tRNA queuine  (cytosol)

207. ATP:5'-dephosphopolynucleotide 5'-phosphotransferase, EC 2.7.1.78
   ATP + 5'-Dephospho-DNA → ADP + 5'-Phospho-DNA  (cytosol)

208. S-Adenosyl-L-methionine:protein-L-isoaspartate O-methyltransferase, EC 2.1.1.77
   S-Adenosyl-L-methionine + Protein L-isoaspartate → S-Adenosyl-homocysteine + Protein L-isoaspartate methyl ester  (cytosol)

209. Aminoacyl-tRNA aminoacylhydrolase, EC 3.1.1.29
   H2O + N-Substituted aminoacyl-tRNA → H+ + tRNA + N-Substituted amino acid  (cytosol)

210. 2'-Deoxyribonucleoside triphosphate:oxydized-thioredoxin, EC 1.17.4.2
   Ribonucleoside triphosphate + trdrd → H2O + 2'-Deoxyribonucleoside triphosphate + trdox  (cytosol)

211. Digalactosyl-diacylglycerol galactohydrolase, EC 3.2.1.22
   H2O + DGDG → Galactose + MGDG  (cytosol)

212. Biotin:apo-[acetyl-CoA:carbondioxide ligase (ADP-forming)] ligase, EC 6.3.4.15
   ATP + H+ + BIOT + Apo-[acetyl-CoA carboxylase] → PPi + AMP + Holo-[acetyl-CoA carboxylase]  (cytosol)

213. rxn06760, EC 3.2.1.18
   H2O + GD1a → Neu5Ac + GM1  (cytosol)

214. D-Galactosyl-N-acetyl-D-galactosaminyl-(N-acetylneuraminyl)-D-, EC 3.2.1.23
   H2O + GM1 → Galactose + GM2  (cytosol)

215. rxn06752, EC 3.2.1.18
   H2O + GM2 → Neu5Ac + GA2  (cytosol)

216. Formate acetyltransferase-glycine, EC 1.97.1.4
   S-Adenosyl-L-methionine + Dihydroflavodoxin + [Formate C-acetyltransferase]-glycine ⇌ L-Methionine + 5'-Deoxyadenosine + Flavodoxin semiquinone + [Formate C-acetyltransferase]-glycin-2-yl radical  (cytosol)

217. Cyanoglycoside glucohydrolase, EC 3.2.1.21
   H2O + Cyanoglycoside → D-Glucose + Cyanohydrin  (cytosol)

218. rxn06889, EC 1.1.1.1
   cis-3-Chloro-2-propene-1-ol → 2 H+ + cis-3-Chloroallyl aldehyde  (cytosol)

219. Formyl-L-methionyl peptide amidohydrolase, EC 3.5.1.88
   H2O + Formyl-L-methionyl peptide ⇌ Formate + H+ + Methionyl peptide  (cytosol)

220. rubredoxin:superoxide oxidoreductase, EC 1.15.1.2
   2 H+ + O2- + Reduced rubredoxin ⇌ H2O2 + Oxidized rubredoxin  (cytosol)

221. rxn07056, EC 3.5.1.1, 3.5.1.2, 3.5.1.3, 3.5.1.4, 3.5.1.5, 3.5.1.6, 3.5.1.12, 3.5.1.19, 3.5.1.20, 3.5.1.29, 3.5.1.30, 3.5.1.35, 3.5.1.38, 3.5.1.42, 3.5.1.43, 3.5.1.44
   H2O + Amide → NH3 + Carboxylic acid  (cytosol)

222. rxn07846, EC 4.6.1.-
   2 GTP ⇌ 2 PPi + cdiGMP  (cytosol)

223. 3-oxoacyl-[acyl-carrier-protein] reductase (n-C12:1), EC 1.1.1.100
   NADPH + H+ + 3-oxo-cis-dodec-5-enoyl-[acyl-carrier protein] → NADP + (R)-3-hydroxy-cis-dodec-5-enoyl-[acyl-carrier protein]  (cytosol)

224. 3-oxoacyl-[acyl-carrier-protein] reductase (n-C14:1), EC 1.1.1.100
   NADPH + H+ + 3-oxo-cis-myristol-7-eoyl-[acyl-carrier protein] → NADP + (R)-3-hydroxy-cis-myristol-7-eoyl-[acyl-carrier protein]  (cytosol)

225. 3-oxoacyl-[acyl-carrier-protein] reductase (n-C16:1), EC 1.1.1.100
   NADPH + H+ + 3-oxo-cis-palm-9-eoyl-[acyl-carrier protein] → NADP + (R)-3-hydroxy-cis-palm-9-eoyl-[acyl-carrier protein]  (cytosol)

226. 3-oxoacyl-[acyl-carrier-protein] reductase (n-C18:0), EC 1.1.1.100
   NADPH + H+ + 3-Oxooctadecanoyl-[acyl-carrier protein] → NADP + R-3-Hydroxyoctadecanoyl-acyl-carrierprotein-  (cytosol)

227. 3-oxoacyl-[acyl-carrier-protein] reductase (n-C18:1), EC 1.1.1.100
   NADPH + H+ + 3-oxo-cis-vacc-11-enoyl-[acyl-carrier protein] → NADP + (R)-3-hydroxy-cis-vacc-11-enoyl-[acyl-carrier protein]  (cytosol)

228. 3-oxoacyl-[acyl-carrier-protein] reductase (n-C4:0), EC 1.1.1.100
   NADPH + H+ + Acetoacetyl-ACP → NADP + (R)-3-Hydroxyacyl-[acyl-carrier protein]  (cytosol)

229. 4-amino-2-methyl-5-phosphomethylpyrimidine synthetase
   H2O + NAD + AIR → NADH + 2 Formate + 4 H+ + 4-Amino-5-phosphomethyl-2-methylpyrimidine  (cytosol)

230. diacylglycerol kinase (n-C12:0), EC 2.7.1.107
   ATP + 1,2-Diacyl-sn-glycerol didodecanoyl → ADP + 1,2-didodecanoyl-sn-glycerol 3-phosphate  (cytosol)

231. diacylglycerol kinase (n-C14:0), EC 2.7.1.107
   ATP + 1,2-Diacyl-sn-glycerol ditetradecanoyl → ADP + 1,2-ditetradecanoyl-sn-glycerol 3-phosphate  (cytosol)

232. diacylglycerol kinase (n-C14:1), EC 2.7.1.107
   ATP + 1,2-Diacyl-sn-glycerol ditetradec-7-enoyl → ADP + 1,2-ditetradec-7-enoyl-sn-glycerol 3-phosphate  (cytosol)

233. diacylglycerol kinase (n-C16:0), EC 2.7.1.107
   ATP + 1,2-Diacyl-sn-glycerol dihexadecanoyl → ADP + 1,2-dihexadecanoyl-sn-glycerol 3-phosphate  (cytosol)

234. diacylglycerol kinase (n-C16:1), EC 2.7.1.107
   ATP + 1,2-Diacyl-sn-glycerol dihexadec-9-enoyl → ADP + 1,2-dihexadec-9-enoyl-sn-glycerol 3-phosphate  (cytosol)

235. diacylglycerol kinase (n-C18:0), EC 2.7.1.107
   ATP + 1,2-Diacyl-sn-glycerol dioctadecanoyl → ADP + 1,2-dioctadecanoyl-sn-glycerol 3-phosphate  (cytosol)

236. diacylglycerol kinase (n-C18:1), EC 2.7.1.107
   ATP + 1,2-Diacyl-sn-glycerol dioctadec-11-enoyl → ADP + 1,2-dioctadec-11-enoyl-sn-glycerol 3-phosphate  (cytosol)

237. fatty-acyl-ACP hydrolase, EC 3.1.2.14
   H2O + Tetradecenoyl-ACP → H+ + ACP + tetradecenoate  (cytosol)

238. fatty-acyl-ACP hydrolase, EC 3.1.2.14
   H2O + Hexadecenoyl-ACP → H+ + ACP + hexadecenoate  (cytosol)

239. Glycerophosphodiester phosphodiesterase (Glycerophosphoserine), EC 3.1.4.46
   H2O + Glycerophosphoserine → L-Serine + Glycerol-3-phosphate  (cytosol)

240. Lysophospholipase L1 (2-acylglycerophosphoethanolamine, n-C12:0) (periplasm), EC 3.1.1.5
   H2O + 1-Acyl-sn-glycero-3-phosphoethanolamine dodecanoyl → H+ + Glycerophosphoethanolamine + ddca  (cytosol)

241. Lysophospholipase L1 (2-acylglycerophosphoethanolamine, n-C14:0) (periplasm), EC 3.1.1.5
   H2O + 1-Acyl-sn-glycero-3-phosphoethanolamine tetradecanoyl → H+ + Glycerophosphoethanolamine + Myristic acid  (cytosol)

242. Lysophospholipase L1 (2-acylglycerophosphoethanolamine, n-C14:1) (periplasm), EC 3.1.1.5
   H2O + 1-Acyl-sn-glycero-3-phosphoethanolamine tetradec-7-enoyl → H+ + Glycerophosphoethanolamine + tetradecenoate  (cytosol)

243. Lysophospholipase L1 (2-acylglycerophosphoethanolamine, n-C16:0) (periplasm), EC 3.1.1.5
   H2O + 1-Acyl-sn-glycero-3-phosphoethanolamine hexadecanoyl → H+ + Palmitate + Glycerophosphoethanolamine  (cytosol)

244. Lysophospholipase L1 (2-acylglycerophosphoethanolamine, n-C16:1) (periplasm), EC 3.1.1.5
   H2O + 1-Acyl-sn-glycero-3-phosphoethanolamine hexadec-9-enoyl → H+ + Glycerophosphoethanolamine + hexadecenoate  (cytosol)

245. Lysophospholipase L1 (2-acylglycerophosphoethanolamine, n-C18:0) (periplasm), EC 3.1.1.5
   H2O + H+ + L-2-Lysophosphatidylethanolamine → Glycerophosphoethanolamine + ocdca  (cytosol)

246. Lysophospholipase L1 (2-acylglycerophosphoethanolamine, n-C18:1) (periplasm), EC 3.1.1.5
   H2O + L-2-Lysophosphatidylethanolamine → H+ + Glycerophosphoethanolamine + octadecenoate  (cytosol)

247. Lysophospholipase L1 (2-acylglycerophosphoglycerol, n-C12:0) (periplasm), EC 3.1.1.5
   H2O + 1-Acyl-sn-glycero-3-phosphoglycerol dodecanoyl → H+ + ddca + Glycerophosphoglycerol  (cytosol)

248. Glycerophosphodiester phosphodiesterase (Glycerophosphoglycerol), EC 3.1.4.46
   H2O + Glycerophosphoglycerol → Glycerol-3-phosphate + Glycerol  (cytosol)

249. Lysophospholipase L1 (2-acylglycerophosphoglycerol, n-C14:0) (periplasm), EC 3.1.1.5
   H2O + 1-Acyl-sn-glycero-3-phosphoglycerol tetradecanoyl → H+ + Glycerophosphoglycerol + Myristic acid  (cytosol)

250. Lysophospholipase L1 (2-acylglycerophosphoglycerol, n-C14:1) (periplasm), EC 3.1.1.5
   H2O + 1-Acyl-sn-glycero-3-phosphoglycerol tetradec-7-enoyl → H+ + Glycerophosphoglycerol + tetradecenoate  (cytosol)

251. Lysophospholipase L1 (2-acylglycerophosphoglycerol, n-C16:0) (periplasm), EC 3.1.1.5
   H2O + 1-Acyl-sn-glycero-3-phosphoglycerol hexadecanoyl → H+ + Palmitate + Glycerophosphoglycerol  (cytosol)

252. Lysophospholipase L1 (2-acylglycerophosphoglycerol, n-C16:1) (periplasm), EC 3.1.1.5
   H2O + 1-Acyl-sn-glycero-3-phosphoglycerol hexadec-9-enoyl → H+ + Glycerophosphoglycerol + hexadecenoate  (cytosol)

253. Lysophospholipase L1 (2-acylglycerophosphoglycerol, n-C18:0) (periplasm), EC 3.1.1.5
   H2O + 1-Acyl-sn-glycero-3-phosphoglycerol octadecanoyl → H+ + ocdca + Glycerophosphoglycerol  (cytosol)

254. Lysophospholipase L1 (2-acylglycerophosphoglycerol, n-C18:1) (periplasm), EC 3.1.1.5
   H2O + 1-Acyl-sn-glycero-3-phosphoglycerol octadec-11-enoyl → H+ + Glycerophosphoglycerol + octadecenoate  (cytosol)

255. Lysophospholipase L2 (2-acylglycerophosphotidate, n-C12:0), EC 3.1.1.5
   H2O + 2-dodecanoyl-sn-glycerol 3-phosphate → H+ + Glycerol-3-phosphate + ddca  (cytosol)

256. Lysophospholipase L2 (2-acylglycerophosphotidate, n-C14:0), EC 3.1.1.5
   H2O + 2-tetradecanoyl-sn-glycerol 3-phosphate → H+ + Glycerol-3-phosphate + Myristic acid  (cytosol)

257. Lysophospholipase L2 (2-acylglycerophosphotidate, n-C14:1), EC 3.1.1.5
   H2O + 2-tetradec-7-enoyl-sn-glycerol 3-phosphate → H+ + Glycerol-3-phosphate + tetradecenoate  (cytosol)

258. Lysophospholipase L2 (2-acylglycerophosphotidate, n-C16:0), EC 3.1.1.5
   H2O + 2-hexadecanoyl-sn-glycerol 3-phosphate → H+ + Glycerol-3-phosphate + Palmitate  (cytosol)

259. Lysophospholipase L2 (2-acylglycerophosphotidate, n-C16:1), EC 3.1.1.5
   H2O + 2-hexadec-9-enoyl-sn-glycerol 3-phosphate → H+ + Glycerol-3-phosphate + hexadecenoate  (cytosol)

260. Lysophospholipase L2 (2-acylglycerophosphotidate, n-C18:0), EC 3.1.1.5
   H2O + 2-octadecanoyl-sn-glycerol 3-phosphate → H+ + Glycerol-3-phosphate + ocdca  (cytosol)

261. Lysophospholipase L2 (2-acylglycerophosphotidate, n-C18:1), EC 3.1.1.5
   H2O + 2-octadec-11-enoyl-sn-glycerol 3-phosphate → H+ + Glycerol-3-phosphate + octadecenoate  (cytosol)

262. Lysophospholipase L2 (2-acylglycerophosphoethanolamine, n-C12:0), EC 3.1.1.5
   H2O + 2-Acyl-sn-glycero-3-phosphoethanolamine dodecanoyl → H+ + Glycerophosphoethanolamine + ddca  (cytosol)

263. Lysophospholipase L2 (2-acylglycerophosphoethanolamine, n-C14:0), EC 3.1.1.5
   H2O + 2-Acyl-sn-glycero-3-phosphoethanolamine tetradecanoyl → H+ + Glycerophosphoethanolamine + Myristic acid  (cytosol)

264. Lysophospholipase L2 (2-acylglycerophosphoethanolamine, n-C14:1), EC 3.1.1.5
   H2O + 2-Acyl-sn-glycero-3-phosphoethanolamine tetradec-7-enoyl → H+ + Glycerophosphoethanolamine + tetradecenoate  (cytosol)

265. Lysophospholipase L2 (2-acylglycerophosphoethanolamine, n-C16:0), EC 3.1.1.5
   H2O + 2-Acyl-sn-glycero-3-phosphoethanolamine (n-C16:0) → H+ + Palmitate + Glycerophosphoethanolamine  (cytosol)

266. Lysophospholipase L2 (2-acylglycerophosphoethanolamine, n-C16:1), EC 3.1.1.5
   H2O + 2-Acyl-sn-glycero-3-phosphoethanolamine hexadec-9-enoyl → H+ + Glycerophosphoethanolamine + hexadecenoate  (cytosol)

267. Lysophospholipase L2 (2-acylglycerophosphoethanolamine, n-C18:0), EC 3.1.1.5
   H2O + 2-Acyl-sn-glycero-3-phosphoethanolamine (n-C18:0) → H+ + Glycerophosphoethanolamine + ocdca  (cytosol)

268. Lysophospholipase L2 (2-acylglycerophosphoethanolamine, n-C18:1), EC 3.1.1.5
   H2O + 2-Acyl-sn-glycero-3-phosphoethanolamine octadec-11-enoyl → H+ + Glycerophosphoethanolamine + octadecenoate  (cytosol)

269. Lysophospholipase L2 (2-acylglycerophosphoglycerol, n-C12:0), EC 3.1.1.5
   H2O + 2-Acyl-sn-glycero-3-phosphoglycerol dodecanoyl → H+ + ddca + Glycerophosphoglycerol  (cytosol)

270. Lysophospholipase L2 (2-acylglycerophosphoglycerol, n-C14:0), EC 3.1.1.5
   H2O + 2-Acyl-sn-glycero-3-phosphoglycerol tetradecanoyl → H+ + Glycerophosphoglycerol + Myristic acid  (cytosol)

271. Lysophospholipase L2 (2-acylglycerophosphoglycerol, n-C14:1), EC 3.1.1.5
   H2O + 2-Acyl-sn-glycero-3-phosphoglycerol tetradec-7-enoyl → H+ + Glycerophosphoglycerol + tetradecenoate  (cytosol)

272. Lysophospholipase L2 (2-acylglycerophosphoglycerol, n-C16:0), EC 3.1.1.5
   H2O + 2-Acyl-sn-glycero-3-phosphoglycerol hexadecanoyl → H+ + Palmitate + Glycerophosphoglycerol  (cytosol)

273. Lysophospholipase L2 (2-acylglycerophosphoglycerol, n-C16:1), EC 3.1.1.5
   H2O + 2-Acyl-sn-glycero-3-phosphoglycerol hexadec-9-enoyl → H+ + Glycerophosphoglycerol + hexadecenoate  (cytosol)

274. Lysophospholipase L2 (2-acylglycerophosphoglycerol, n-C18:0), EC 3.1.1.5
   H2O + 2-Acyl-sn-glycero-3-phosphoglycerol octadecanoyl → H+ + ocdca + Glycerophosphoglycerol  (cytosol)

275. Lysophospholipase L2 (2-acylglycerophosphoglycerol, n-C18:1), EC 3.1.1.5
   H2O + 2-Acyl-sn-glycero-3-phosphoglycerol octadec-11-enoyl → H+ + Glycerophosphoglycerol + octadecenoate  (cytosol)

276. Lysyl-tRNA synthetase, EC 6.1.1.6
   ATP + L-Lysine + H+ + tRNA(Lys) → PPi + AMP + L-Lysine-tRNA (Lys)  (cytosol)

277. murein L,D-carboxypeptidase (murein5px4p) (periplasm), EC 3.4.17.13
   H2O + two disacharide linked murein units, pentapeptide crosslinked tetrapeptide (A2pm->D-ala) (middle of chain) ⇌ Ala-Ala + two disacharide linked murein units, tripeptide crosslinked tetrapeptide (A2pm->D-ala) (middle of chain)  (cytosol)

278. murein L,D-carboxypeptidase (murein5p5p) (periplasm), EC 3.4.17.13
   H2O + two linked disacharide pentapeptide murein units (uncrosslinked, middle of chain) ⇌ Ala-Ala + two linked disacharide pentapeptide and tripeptide murein units (uncrosslinked, middle of chain)  (cytosol)

279. 5'-nucleotidase (dIMP), EC 3.1.3.5
   H2O + dIMP → Phosphate + H+ + Deoxyinosine  (cytosol)

280. UDP-N-acetyl-D-galactosamine pyrophosphohydrolase (periplasm), EC 3.6.1.45
   H2O + UDP-N-acetyl-D-galactosamine → UMP + N-Acetyl-D-galactosamine 1-phosphate  (cytosol)

281. UDP-N-acetyl-D-glucosamine pyrophosphohydrolase (periplasm), EC 3.6.1.45
   H2O + UDP-N-acetylglucosamine → UMP + N-Acetyl-D-glucosamine1-phosphate  (cytosol)

282. UDPgalactose pyrophosphohydrolase, EC 3.6.1.45
   H2O + UDP-galactose → UMP + D-Galactose 1-phosphate  (cytosol)

283. UDP-D-glucuronate pyrophosphohydrolase (periplasm), EC 3.6.1.45
   H2O + UDPglucuronate → UMP + D-Glucuronate 1-phosphate  (cytosol)

284. L-sorbitol dehydrogenase (L-sorbose-producing), EC 1.1.1.14
   NADH + H+ + L-Sorbose → NAD + D-Gulitol  (cytosol)

285. 1,4-alpha-glucan branching enzyme, EC 2.4.1.18
   Amylose ⇌ Glycogen  (cytosol)

286. cpd00155 phosphorylase, EC 2.4.1.1
   Phosphate + H+ + Glycogen ⇌ Glucose-1-phosphate + glycogen(n-1)  (cytosol)

287. glycogen phosphorylase, EC 2.4.1.1
   Phosphate + H+ + branching glycogen ⇌ Glucose-1-phosphate + glycogen(n-1)branch  (cytosol)

288. 1,4-alpha-glucan branching enzyme (glycogen -> bglycogen), EC 2.4.1.18
   Glycogen ⇌ branching glycogen  (cytosol)

289. fatty-acyl-ACP hydrolase, EC 3.1.2.14
   H2O + Octadecynoyl-ACP → H+ + ACP + octadecynoate  (cytosol)

290. fatty-acyl-ACP hydrolase, EC 3.1.2.14
   H2O + Octadecenoyl-ACP → H+ + ACP + octadecenoate  (cytosol)

291. NADH dehydrogenase, mitochondrial, EC 1.6.99.3
   NADH + H+ + Ubiquinone-6 → NAD + Ubiquinol-6  (cytosol)

292. alpha-amylase, EC 3.2.1.1
   Starch ⇌ Dextrin  (cytosol)

293. alpha-N-arabinofuranosidase, EC 3.2.1.55
   2 H2O + Arabinan ⇌ 3 L-Arabinose  (cytosol)

294. xylan 1,4-beta-xylosidase, EC 3.2.1.37
   H2O + 1,4-beta-D-Xylan ⇌ Xylose  (cytosol)

295. dCMP deaminase (CMP), EC 3.5.4.12
   H2O + CMP + H+ → NH3 + UMP  (cytosol)

296. NAD kinase (GTP), EC 2.7.1.23
   NAD + GTP → NADP + GDP  (cytosol)

297. NAD kinase (dGTP), EC 2.7.1.23
   NAD + dGTP → NADP + dGDP  (cytosol)

298. NAD kinase (dTTP), EC 2.7.1.23
   NAD + TTP → NADP + dTDP  (cytosol)

299. CDP-glycerol:poly(glycerophosphate) glycerophosphotransferase, EC 2.7.8.12
   45 CDPglycerol + N-Acetyl-beta-D-mannosaminyl-1,4-N-acetyl-D- glucosaminyldiphosphoundecaprenol → 45 CMP + Prenol-45n teichoic acid  (cytosol)

300. isoheptadecanoyl-Diacylglycerol kinase, EC 2.7.1.107
   ATP + 1,2-Diisoheptadecanoyl-sn-glycerol → ADP + 1,2-diisoheptadecanoyl-sn-glycerol 3-phosphate  (cytosol)

301. anteisoheptadecanoyl-Diacylglycerol kinase, EC 2.7.1.107
   ATP + 1,2-Dianteisoheptadecanoyl-sn-glycerol → ADP + 1,2-dianteisoheptadecanoyl-sn-glycerol 3-phosphate  (cytosol)

302. isotetradecanoyl-Diacylglycerol kinase, EC 2.7.1.107
   ATP + 1,2-Diisotetradecanoyl-sn-glycerol → ADP + 1,2-diisotetradecanoyl-sn-glycerol 3-phosphate  (cytosol)

303. isopentadecanoyl-Diacylglycerol kinase, EC 2.7.1.107
   ATP + 1,2-Diisopentadecanoyl-sn-glycerol → ADP + 1,2-diisopentadecanoyl-sn-glycerol 3-phosphate  (cytosol)

304. anteisopentadecanoyl-Diacylglycerol kinase, EC 2.7.1.107
   ATP + 1,2-Dianteisopentadecanoyl-sn-glycerol → ADP + 1,2-dianteisopentadecanoyl-sn-glycerol 3-phosphate  (cytosol)

305. isohexadecanoyl-Diacylglycerol kinase, EC 2.7.1.107
   ATP + 1,2-Diisohexadecanoyl-sn-glycerol → ADP + 1,2-diisohexadecanoyl-sn-glycerol 3-phosphate  (cytosol)

306. palmitoyl-lipoteichoic acid synthesis (n=24), linked, unsubstituted, EC 2.7.8.12
   24 CDPglycerol + Diglucosyl-1,2 dipalmitoylglycerol → 24 CMP + Palmitoyllipoteichoic acid (n=24), linked, unsubstituted  (cytosol)

307. myristoyl-lipoteichoic acid synthesis (n=24), linked, unsubstituted, EC 2.7.8.12
   24 CDPglycerol + Diglucosyl-1,2 dimyristoylglycerol → 24 CMP + Myristoyllipoteichoic acid (n=24), linked, unsubstituted  (cytosol)

308. stearoyl-lipoteichoic acid synthesis (n=24), linked, unsubstituted, EC 2.7.8.12
   24 CDPglycerol + Diglucosyl-1,2 distearoylglycerol → 24 CMP + Stearoyllipoteichoic acid (n=24), linked, unsubstituted  (cytosol)

309. isoheptadecanoyl-lipoteichoic acid synthesis (n=24), linked, unsubstituted, EC 2.7.8.12
   24 CDPglycerol + Diglucosyl-1,2 diisoheptadecanoylglycerol → 24 CMP + Isoheptadecanoyllipoteichoic acid (n=24), linked, unsubstituted  (cytosol)

310. anteisoheptadecanoyl-lipoteichoic acid synthesis (n=24), linked, unsubstituted, EC 2.7.8.12
   24 CDPglycerol + Diglucosyl-1,2 dianteisoheptadecanoylglycerol → 24 CMP + Anteisoheptadecanoyllipoteichoic acid (n=24), linked, unsubstituted  (cytosol)

311. isotetradecanoyl-lipoteichoic acid synthesis (n=24), linked, unsubstituted, EC 2.7.8.12
   24 CDPglycerol + Diglucosyl-1,2 diisotetradecanoylglycerol → 24 CMP + Isotetradecanoyllipoteichoic acid (n=24), linked, unsubstituted  (cytosol)

312. isopentadecanoyl-lipoteichoic acid synthesis (n=24), linked, unsubstituted, EC 2.7.8.12
   24 CDPglycerol + Diglucosyl-1,2 diisopentadecanoylglycerol → 24 CMP + Isopentadecanoyllipoteichoic acid (n=24), linked, unsubstituted  (cytosol)

313. anteisopentadecanoyl-lipoteichoic acid synthesis (n=24), linked, unsubstituted, EC 2.7.8.12
   24 CDPglycerol + Diglucosyl-1,2 dianteisopentadecanoylglycerol → 24 CMP + Anteisopentadecanoyllipoteichoic acid (n=24), linked, unsubstituted  (cytosol)

314. isohexadecanoyl-lipoteichoic acid synthesis (n=24), linked, unsubstituted, EC 2.7.8.12
   24 CDPglycerol + Diglucosyl-1,2 diisohexadecanoylglycerol → 24 CMP + Isohexadecanoyllipoteichoic acid (n=24), linked, unsubstituted  (cytosol)

315. Ferrochelatase
   Protoporphyrin + Iron(II) mycobactin T ⇌ Heme + 2 H+ + mycobactin T  (cytosol)

316. ferrochelatase
   Fe2+ + Protoporphyrin ⇌ Heme + 2 H+  (cytosol)

317. Mycobactin Fe transfer
   Iron(II) mycobactin T ⇌ Fe2+ + mycobactin T  (cytosol)

318. S-Adenosyl-L-methionine:tRNA (guanine-N1-)-methyltransferase, EC 2.1.1.31
   S-Adenosyl-L-methionine + tRNA guanine → S-Adenosyl-homocysteine + H+ + tRNA containing N1-methylguanine  (cytosol)

319. S-Adenosyl-L-methionine:tRNA (guanine-N7-)-methyltransferase, EC 2.1.1.33
   S-Adenosyl-L-methionine + tRNA guanine → S-Adenosyl-homocysteine + tRNA containing N7-methylguanine  (cytosol)

320. (3R)-3-Hydroxyacyl-CoA:NADP+ oxidoreductase, EC 1.1.1.36
   NADPH + H+ + 3-Oxodecanoyl-CoA ⇌ NADP + (R)-Hydroxydecanoyl-CoA  (cytosol)

321. (R)-Hydroxyacyl-CoA:NADP oxidoreductase, EC 1.1.1.36
   NADPH + H+ + 3-Oxododecanoyl-CoA ⇌ NADP + (R)-3-Hydroxydodecanoyl-CoA  (cytosol)

322. (3R)-3-Hydroxyacyl-CoA:NADP+ oxidoreductase, EC 1.1.1.36
   NADPH + H+ + 3-Oxotetradecanoyl-CoA ⇌ NADP + (R)-3-hydroxytetradecanoyl-coa  (cytosol)

323. (3R)-3-Hydroxyacyl-CoA:NADP+ oxidoreductase, EC 1.1.1.36
   NADPH + H+ + 3-Oxohexanoyl-CoA ⇌ NADP + (R)-Hydroxyhexanoyl-CoA  (cytosol)

324. (3R)-3-Hydroxyacyl-CoA:NADP+ oxidoreductase, EC 1.1.1.36
   NADPH + H+ + 3-Oxooctanoyl-CoA ⇌ NADP + (R)-Hydroxyoctanoyl-CoA  (cytosol)

325. adenine phosphoribosyltransferase, EC 2.4.2.7
   PPi + AICAR ⇌ PRPP + C04051  (cytosol)

326. 3-Hydroxybutyryl-CoA-hydratase
   H2O + Crotonyl-CoA ⇌ 3-Hydroxybutyryl-CoA  (cytosol)

327. 3-Hydroxybutyryl-CoA-reductase
   NAD + 3-Hydroxybutyryl-CoA ⇌ NADH + H+ + Acetoacetyl-CoA  (cytosol)

328. ferredoxin-NADP reductase, EC 1.18.1.2
   NADP + H+ + ferrodoxin (reduced form 4:2) ⇌ NADPH + ferrodoxin (oxidized form 4:2)  (cytosol)

329. NADH dehydrogenase (methylmenaquinone7 & no proton), EC 1.6.99.3
   NADH + H+ + methylmenaquinone 7 → NAD + methymenaquinol 7  (cytosol)

330. Peptidoglycan subunit synthesis
   2 Undecaprenyl-diphospho-N-acetylmuramoyl--N-acetylglucosamine-L-ala-D-glu-meso-2-6-diaminopimeloyl-D-ala-D-ala → 2 H+ + 2 Bactoprenyl diphosphate + two linked disacharide pentapeptide murein units (uncrosslinked, middle of chain)  (cytosol)

331. [enzyme]-S-sulfanylcysteine:tRNA-uridine sulfurtransferase(ATP-hydrolysing), EC 2.8.1.4
   ATP + tRNA uridine + C15812 ⇌ PPi + AMP + C15811 + tRNA containing s2U  (cytosol)

332. ATP:[protein]-L-tyrosine O-phosphotransferase (receptor-type), EC 2.7.10.1, 2.7.10.2, 2.7.12.1, 2.7.12.2
   ATP + Protein tyrosine → ADP + Protein tyrosine phosphate  (cytosol)

333. Protein-tyrosine-phosphate phosphohydrolase, EC 3.1.3.48
   H2O + Protein tyrosine phosphate → Phosphate + H+ + Protein tyrosine  (cytosol)

334. indolepyruvate ferredoxin oxidoreductase (hydroxyphenylpyvurate)
   CoA + p-hydroxyphenylpyruvate + 2 ferredoxin (oxidized) 2[4Fe-4S] ⇌ CO2 + H+ + 4-Hydroxyphenylacetyl-CoA + 2 ferredoxin (reduced) 2[4Fe-4S]  (cytosol)

335. Ech Hydrogenase
   ferredoxin (reduced) 2[4Fe-4S] ⇌ ferredoxin (oxidized) 2[4Fe-4S]  (cytosol)